KBase model GCF_000009845.1: Phenylalanine metabolism
Organism: Onion yellows phytoplasma OY-M
4 reactions.
The model file names no subsystems; reactions are grouped by the subsystem or pathway that their identifiers have in BiGG, VMH, KEGG or MetaCyc, so a group may be only a fragment of its pathway.

reaction | equation | compartment | EC | gene rule | PMID
rxn00970_c0: rxn00970 | NADH + Acetate + 2 H+ + 4-Hydroxybenzoate → 2 H2O + NAD + 4-Coumarate | cytosol | - | - | -
rxn00540_c0: 4-hydroxy-2-oxopentanoate pyruvate-lyase (acetaldehyde-forming) | Pyruvate + Acetaldehyde → 4-Hydroxy-2-oxovalerate | cytosol | 4.1.3.39 | - | -
rxn01893_c0: 2-oxopent-4-enoate hydratase | 4-Hydroxy-2-oxovalerate → H2O + Oxopent-4-enoate | cytosol | 4.2.1.80 | - | -
rxn00495_c0: L-phenylalanine ammonia-lyase (trans-cinnamate-forming) | NH3 + (E)-Cinnamate → L-Phenylalanine | cytosol | 4.3.1.24, 4.3.1.25, 4.3.1.5 | - | -